fatty acid biosynthesis initiation I in an organism or community that the file does not name
Subsystem of BA (cumbof/muODE), a genome-scale metabolic model of an organism or community that the file does not name. It holds 10 reactions and 4 genes.

1. dTDP-4-amino-4,6-dideoxy-D-glucose acetyltransferase, EC 4.6.1.12
   Acetyl-CoA + dTDP-4-amino-4,6-dideoxy-D-galactose → H+ + CoA + dTDP-4-acetamido-4,6-dideoxy-D-galactose  (cytosol)

2. Octanoyl-[acyl-carrier protein]:malonyl-[acyl-carrier-protein] C-acyltransferase (decarboxylating), EC 2.3.1.85, 2.3.1.86
   H+ + Octanoyl-ACP + Malonyl-acyl-carrierprotein- → CO2 + 3-oxodecanoyl-acp + ACP  (cytosol)
   Genes: AP009256_1_1464 or AP009256_1_747 or AP009256_1_801 or AP009256_1_806

3. acetyl-CoA:[acyl-carrier-protein] S-acetyltransferase, EC 2.3.1.85, 2.3.1.86
   Acetyl-CoA + ACP ⇌ CoA + Acetyl-ACP  (cytosol)
   Genes: AP009256_1_1464 or AP009256_1_747 or AP009256_1_801 or AP009256_1_806

4. Acyl-[acyl-carrier-protein]:malonyl-[acyl-carrier-protein] C-acyltransferase (decarboxylating), EC 2.3.1.85, 2.3.1.86
   H+ + Malonyl-acyl-carrierprotein- + Acetyl-ACP → CO2 + Acetoacetyl-ACP + ACP  (cytosol)
   Genes: AP009256_1_1464 or AP009256_1_747 or AP009256_1_801 or AP009256_1_806

5. Malonyl-CoA:[acyl-carrier-protein] S-malonyltransferase, EC 2.3.1.85, 2.3.1.86
   Malonyl-CoA + ACP → CoA + Malonyl-acyl-carrierprotein-  (cytosol)
   Genes: AP009256_1_1464 or AP009256_1_747 or AP009256_1_801 or AP009256_1_806

6. Tetradecanoyl-[acyl-carrier protein]:malonyl-[acyl-carrier-protein] C-acyltransferase (decarboxylating), EC 2.3.1.85, 2.3.1.86
   H+ + Myristoyl-ACP + Malonyl-acyl-carrierprotein- → CO2 + 3-oxohexadecanoyl-acp + ACP  (cytosol)
   Genes: AP009256_1_1464 or AP009256_1_747 or AP009256_1_801 or AP009256_1_806

7. dodecanoyl-[acyl-carrier-protein]:malonyl-[acyl-carrier-protein] C-acyltransferase (decarboxylating), EC 2.3.1.85, 2.3.1.86
   H+ + Dodecanoyl-ACP + Malonyl-acyl-carrierprotein- → CO2 + 3-oxotetradecanoyl-acp + ACP  (cytosol)
   Genes: AP009256_1_1464 or AP009256_1_747 or AP009256_1_801 or AP009256_1_806

8. butyryl-[acyl-carrier protein]:malonyl-[acyl-carrier-protein] C-acyltransferase (decarboxylating), EC 2.3.1.85, 2.3.1.86
   H+ + Butyryl-ACP + Malonyl-acyl-carrierprotein- → CO2 + 3-Oxohexanoyl-[acp] + ACP  (cytosol)
   Genes: AP009256_1_1464 or AP009256_1_747 or AP009256_1_801 or AP009256_1_806

9. Decanoyl-[acyl-carrier protein]:malonyl-[acyl-carrier-protein] C-acyltransferase (decarboxylating), EC 2.3.1.85, 2.3.1.86
   H+ + Decanoyl-ACP + Malonyl-acyl-carrierprotein- → CO2 + 3-oxododecanoyl-acp + ACP  (cytosol)
   Genes: AP009256_1_1464 or AP009256_1_747 or AP009256_1_801 or AP009256_1_806

10. hexanoyl-[acyl-carrier protein]:malonyl-[acyl-carrier-protein] C-acyltransferase (decarboxylating), EC 2.3.1.85, 2.3.1.86
   H+ + Hexanoyl-ACP + Malonyl-acyl-carrierprotein- → CO2 + 3-oxooctanoyl-acp + ACP  (cytosol)
   Genes: AP009256_1_1464 or AP009256_1_747 or AP009256_1_801 or AP009256_1_806